SRR9222124.asm1 (Gibbons-Lab/2021_microbiome_course_data): Carbohydrate Metabolism
Organism: an organism or community that the file does not name
10 reactions and 9 genes.
The model file names no subsystems; reactions are grouped by the subsystem or pathway that their identifiers have in BiGG, VMH, KEGG or MetaCyc, so a group may be only a fragment of its pathway.

1. 6-phospho-beta-galactosidase
   H2O + Lactose-6-phosphate <-> D-Galactose 6-phosphate + Beta-D-Glucose  (cytosol)
   Genes: k79_81_2

2. ATP D-glucose 6-phosphotransferase
   ATP + Beta-D-Glucose -> ADP + Beta D glucose 6 phosphate + H+  (cytosol)
   Genes: k79_83_34

3. Arbutin 6-phosphate glucohydrolase
   Arbutin 6-phosphate + H2O -> Beta D glucose 6 phosphate + Hydroquinone  (cytosol)
   Genes: k79_66_105

4. N-acetyl-D-mannosamine kinase
   N-Acetyl-D-mannosamine + ATP -> N-Acetyl-D-mannosamine 6-phosphate + ADP + H+  (cytosol)
   Genes: k79_115_17

5. Aldose 1-epimerase, EC 5.1.3.3
   Alpha D-glucose <-> D-Glucose  (cytosol)
   Genes: k79_57_52

6. Hexokinase (D-glucose:ATP)
   ATP + D-Glucose -> ADP + D-Glucose 6-phosphate + H+  (cytosol)
   Genes: k79_83_34

7. Hexokinase (D-fructose:ATP)
   ATP + D-Fructose -> ADP + D-Fructose 6-phosphate + H+  (cytosol)
   Genes: k79_118_4

8. Phosphoglycolate phosphatase
   2-Phosphoglycolate + H2O -> Glycolate + Phosphate  (cytosol)
   Genes: k79_43_13

9. Ribokinase reversible
   ATP + D-Ribose -> ADP + Alpha-D-Ribose 5-phosphate + H+  (cytosol)
   Genes: k79_96_15

10. Tagatose-6-phosphate kinase
   ATP + D-Tagatose 6-phosphate -> ADP + D-Tagatose 1,6-biphosphate + H+  (cytosol)
   Genes: k79_122_29